One subsystem of Generated from BioCyc Pathway/Genome Database (eriwitt/SBMLComp), a genome-scale metabolic model of an organism or community that the file does not name: 5 reactions and 5 genes.
The model file names no subsystems; reactions are grouped by the subsystem or pathway that their identifiers have in BiGG, VMH, KEGG or MetaCyc, so a group may be only a fragment of its pathway.

1. D-Ribulose-5-phosphate 3-epimerase, EC 5.1.3.1
   D-ribulose 5-phosphate -> D-xylulose 5-phosphate  (CCO-CYTOSOL)
   Genes: SFUM_RS10095

2. 2TRANSKETO-RXN, EC 2.2.1.1
   D-erythrose 4-phosphate + D-xylulose 5-phosphate -> beta-D-fructofuranose 6-phosphate + D-glyceraldehyde 3-phosphate  (CCO-CYTOSOL)
   Genes: SFUM_RS06785

3. Sedoheptulose-7-phosphate:D-glyceraldehyde-3-phosphate, EC 2.2.1.2
   D-sedoheptulose 7-phosphate + D-glyceraldehyde 3-phosphate -> beta-D-fructofuranose 6-phosphate + D-erythrose 4-phosphate  (CCO-CYTOSOL)
   Genes: SFUM_RS00275

4. 1TRANSKETO-RXN, EC 2.2.1.1
   D-ribose 5-phosphate + D-xylulose 5-phosphate -> D-sedoheptulose 7-phosphate + D-glyceraldehyde 3-phosphate  (CCO-CYTOSOL)
   Genes: SFUM_RS06785

5. D-Ribose-5-phosphate ketol-isomerase, EC 5.3.1.6
   D-ribulose 5-phosphate -> D-ribose 5-phosphate  (CCO-CYTOSOL)
   Genes: (SFUM_RS04850) or (SFUM_RS07155)

Genes: SFUM_RS10095, SFUM_RS06785, SFUM_RS04850, SFUM_RS07155, SFUM_RS00275

Subsystem: pentose phosphate pathway (non-oxidative branch)